Benzoate degradation in an organism or community that the file does not name
Subsystem of iGD1575_refined_model (diCenzo-GC/Tn-Core), a genome-scale metabolic model of an organism or community that the file does not name. It holds 7 reactions and 9 genes.
The model file names no subsystems; reactions are grouped by the subsystem or pathway that their identifiers have in BiGG, VMH, KEGG or MetaCyc, so a group may be only a fragment of its pathway.

1. 4-Carboxymuconolactone carboxy-lyase, EC 4.1.1.44
   H+ + 4-Carboxymuconolactone → 3-oxoadipate-enol-lactone + CO2  (cytosol)
   Genes: smb20578
   Note: PROTEIN_ASSOCIATION:PcaC;KEGG_RID:R03470;PROTEIN_CLASS:4.1.1.44

2. 4-Carboxymethylbut-3-en-4-olide enol-lactonohydrolase, EC 3.1.1.24
   3-oxoadipate-enol-lactone + H2O → H+ + 3-Oxoadipate  (cytosol)
   Genes: smb20579
   Note: PROTEIN_ASSOCIATION:PcaD;KEGG_RID:R02991;PROTEIN_CLASS:3.1.1.24

3. Succinyl-CoA:3-oxoadipate CoA-transferase, EC 2.8.3.6
   Succinyl-CoA + 3-Oxoadipate ⇌ Succinate + 3-Oxoadipyl-CoA  (cytosol)
   Genes: smb20587 and smb20588
   Note: PROTEIN_ASSOCIATION:(PcaI and PcaJ)

4. Protocatechuate:oxygen 3,4-oxidoreductase (decyclizing), EC 1.13.11.3
   O2 + Protocatechuate → 2 H+ + 3-Carboxy-cis,cis-muconate  (cytosol)
   Genes: smb20577 and smb20576
   Note: PROTEIN_ASSOCIATION:(PcaH and PcaG);KEGG_RID:R01631;PROTEIN_CLASS:1.13.11.3

5. 2-Carboxy-2,5-dihydro-5-oxofuran-2-acetate lyase (decyclizing), EC 5.5.1.2
   4-Carboxymuconolactone ⇌ H+ + 3-Carboxy-cis,cis-muconate  (cytosol)
   Genes: smb20575
   Note: PROTEIN_ASSOCIATION:PcaB;KEGG_RID:R03307;PROTEIN_CLASS:5.5.1.2

6. 4-oxalocrotonate tautomerase, EC 5.3.2.-, 5.3.2.6
   2-Hydroxymuconate → 4-Oxalocrotonate  (cytosol)
   Genes: smb20209
   Note: PROTEIN_ASSOCIATION:smb20209;KEGG_RID:R03966;PROTEIN_CLASS:5.3.2.-

7. (S)-3-Hydroxybutanoyl-CoA:NADP+ oxidoreductase, EC 1.1.1.157
   NADP + (S)-3-Hydroxybutyryl-CoA ⇌ H+ + NADPH + Acetoacetyl-CoA  (cytosol)
   Genes: smc00727
   Note: PROTEIN_ASSOCIATION:hbdA;KEGG_RID:R01976;PROTEIN_CLASS:1.1.1.157